iCN718 strain model 509173.8: Biotin metabolism
Organism: Acinetobacter baumannii strain 509173.8
6 reactions and 5 genes.

- L-Alanine + H+ + Pimeloyl-CoA ⇌ 8-Amino-7-oxononanoate + CO2 + CoA in the cytosol. 8-amino-7-oxononanoate synthase (EC 2.3.1.47), encoded by ABAYE3003.
- 8-Amino-7-oxononanoate + S-Adenosyl-L-methionine ⇌ S-Adenosyl-4-methylthio-2-oxobutanoate + 7,8-Diaminononanoate in the cytosol. Adenosylmethionine-8-amino-7-oxononanoate transaminase (EC 2.6.1.62), encoded by ABAYE3004.
- ATP C10H12N5O13P3 + CO2 + 7,8-Diaminononanoate → ADP C10H12N5O10P2 + Dethiobiotin + 3 H+ + Phosphate in the cytosol. Dethiobiotin synthase (EC 6.3.3.3), encoded by ABAYE3001.
- Dethiobiotin + 2 Sulfur → Biotin + Hydrogen sulfide in the cytosol. Biotin synthase (EC 2.8.1.6), encoded by ABAYE2129.
- ATP C10H12N5O13P3 + Biotin + H+ → Biotinyl 5 AMP C20H27N7O9PS + Diphosphate in the cytosol. Biotin acetyl CoA carboxylase ligase (EC 6.2.1.11, 6.3.4.10, 6.3.4.11), encoded by ABAYE3015.
- Apo carboxylase + Biotinyl 5 AMP C20H27N7O9PS + Holo carboxylase → AMP C10H12N5O7P in the cytosol. BACCL2, encoded by ABAYE3015.

Genes: ABAYE3003, ABAYE3004, ABAYE3001, ABAYE2129, ABAYE3015